Pathway: Sulfur cycle - Panthera uncia (snow leopard)
KEGG pathway puc01320
Organism: Panthera uncia (snow leopard) (Eukaryotes > Animals > Mammals > Carnivora)
Projected from a reference pathway through KEGG orthologs, so not all of it need apply to this organism.
Class: Pathway map

Sulfur is one of the six most common chemical elements CHNOPS that constitute living organisms. This map shows a biogeochemical cycle of sulfur compounds and how different microorganisms are responsible for chemical transformations under different environments including atmospheric, hydrospheric and lithospheric environments. Details of chemical reactions and responsible enzymes are shown in map00920 for Sulfur metabolism. Here chemical transformations are represented by KEGG modules, including sulfur reduction from elemental sulfur to hydrogen sulfide by sulfur-reducing bacteria and archaea, sulfide oxidation from hydrogen sulfide to elemental sulfur by sulfur-oxidizing phototrophs, sulfur oxidataion from thiosulfate to sulfate by sulfur-oxidizing chemotrophs, dissimilatory sulfate reduction by sulfate-reducing bacteria and archaea, and assimilatory sulfate reduction by both prokaryotes and eukaryotes excluding animals.

Reactions:
Sulfate => Adenylyl sulfate. ATP + Sulfate <=> Diphosphate + Adenylyl sulfate (R00529, EC 2.7.7.4). Catalysed by 3'-phosphoadenosine 5'-phosphosulfate synthase: PAPSS2 (125933182).
Adenylyl sulfate => 3'-Phosphoadenylyl sulfate. ATP + Adenylyl sulfate <=> ADP + 3'-Phosphoadenylyl sulfate (R00509, EC 2.7.1.25). Catalysed by 3'-phosphoadenosine 5'-phosphosulfate synthase: PAPSS2.
